568703.30 (emmamglass/ProbioticsAndWomensHealth): Chlorocyclohexane and chlorobenzene degradation
Organism: Lacticaseibacillus rhamnosus GG
9 reactions and 7 genes.
The model file names no subsystems; reactions are grouped by the subsystem or pathway that their identifiers have in BiGG, VMH, KEGG or MetaCyc, so a group may be only a fragment of its pathway.
The model names genes by KEGG entries, such as sjp:SJA_C2. These are probably homologs, not this organism's own genes.

1. 26DICHDIOX-RXN (rxn17743_c), EC 1.13.11.-
   2,6-Dichlorohydroquinone + H2O + O2 <-> Cl- + 2-Chloromaleylacetate + 2 H+  (cytosol)
   Genes: sjp:SJA_C2-04850 or pig:EGT29_02090

2. rxn03691 (rxn03691_c), EC 5.5.1.1
   3-Chloro-cis,cis-muconate + H+ <-> Protoanemonin + CO2 + Cl-  (cytosol)
   Genes: psuu:Psuf_018500

3. Chloroacetic acid halidohydrolase (rxn03599_c), EC 3.8.1.2, 3.8.1.3
   Chloroacetic acid + H2O <-> H+ + Cl- + Glycolate  (cytosol)
   Genes: lrh:LGG_00232 or lrh:LGG_00796

4. Protoanemonin lactonohydrolase (rxn03800_c), EC 3.1.1.45
   Protoanemonin + H2O <-> cis-Acetylacrylate + H+  (cytosol)
   Genes: llu:AKJ09_01258

5. rxn03706 (rxn03706_c), EC 1.13.11.2
   4-Chlorocatechol + O2 -> 5-Chloro-2-hydroxymuconic semialdehyde + H+  (cytosol)
   Genes: lrh:LGG_01166

6. 4-carboxymethylenebut-2-en-4-olide lactonohydrolase (rxn38509_c), EC 3.1.1.45
   trans-4-Carboxymethylenebut-2-en-4-olide + H2O <-> Maleylacetate + H+  (cytosol)
   Genes: llu:AKJ09_01258

7. 4-Carboxymethylenebut-2-en-4-olide lactonohydrolase (rxn38059_c), EC 3.1.1.45
   4-Carboxymethylenebut-2-en-4-olide + H2O <-> H+ + Maleylacetate  (cytosol)
   Genes: llu:AKJ09_01258

8. 4-carboxymethylenebut-2-en-4-olide lactonohydrolase (rxn04650_c), EC 3.1.1.45
   2,5-Dichloro-carboxymethylenebut-2-en-4-olide + H2O -> 2,5-Dichloro-4-oxohex-2-enedioate + H+  (cytosol)
   Genes: llu:AKJ09_01258

9. 2,3,5-trichlorodienelactone lactonohydrolase (rxn15998_c), EC 3.1.1.45
   2,3,5-Trichlorodienelactone + H2O -> 2,3,5-Trichloromaleylacetate + H+  (cytosol)
   Genes: llu:AKJ09_01258